CoA catabolism in Homo sapiens
Subsystem of Th17_SpecificModel_matlab (HelikarLab/COMO), a genome-scale metabolic model of Homo sapiens. It holds 4 reactions and 7 genes.

- CoA + H2O => Dephospho Coenzyme A + Orthophosphate in the extracellular. Lysosomal Acid Phosphorylase (CoA), no gene assigned.
- CoA + H2O => Dephospho Coenzyme A + Orthophosphate in the lysosome. Lysosomal acid phosphorylase (CoA) (EC 3.1.3.2), encoded by ACP2 or ACP3 or ACP6 or ACP5. IT. human enzymes overexpressed on E.coli, Pig Liver
- H2O + Pantetheine 4-Phosphate => Orthophosphate + Pantetheine in the cytoplasm. Phosphatase (pan4p) (EC 3.1.3.-), no gene assigned. IT. human enzymes overexpressed on E.coli
- H2O + Pantetheine => Cysteamine + (R)-Pantothenate in the cytoplasm. Hydrolase Class   RXN R02973 (EC 3.5.1.92), encoded by (VNN1) and (VNN2) and (VNN3P). EC 3.5.1- KEGG RXN R02973 RM